Pelethosoma_sp944332155_corn_gapFilled_adapted (ParkinsonLab/Chicken_microbiome): dTDP-L-rhamnose biosynthesis
Organism: an organism or community that the file does not name
5 reactions and 1 gene.

1. alpha-D-Glucose 1-phosphate 1,6-phosphomutase, EC 5.4.2.2, 2.7.5.1
   Glucose-1-phosphate <=> D-glucose-6-phosphate  (cytosol)
   Genes: k141_224_19053_17740
   KEGG R08639; MetaNetX MNXR102548

2. D-Ribose 1,5-phosphomutase, EC 5.4.2.2, 2.7.5.1
   Ribose 1-phosphate <=> ribose-5-phosphate  (cytosol)
   Genes: k141_224_19053_17740
   MetaNetX MNXR106810

3. alpha-D-Hexose 1-phosphate 1,6-phosphomutase, EC 5.4.2.2, 2.7.5.1
   alpha-D-Hexose 1-phosphate <=> alpha-D-Hexose 6-phosphate  (cytosol)
   Genes: k141_224_19053_17740
   KEGG R03319; MetaNetX MNXR108091

4. alpha-D-glucose 1,6-phosphomutase, EC 5.4.2.2, 2.7.5.1
   Glucose-1-phosphate <=> beta-D-Glucose 6-phosphate  (cytosol)
   Genes: k141_224_19053_17740

5. D-Ribose 1,5-phosphomutase, EC 5.4.2.2, 2.7.5.1
   Ribose 1-phosphate <=> alpha-D-Ribose 5-phosphate  (cytosol)
   Genes: k141_224_19053_17740